One subsystem of 1719.86 (emmamglass/PATHGENN), a genome-scale metabolic model of Corynebacterium pseudotuberculosis: 6 reactions and 5 genes.
The model file names no subsystems; reactions are grouped by the subsystem or pathway that their identifiers have in BiGG, VMH, KEGG or MetaCyc, so a group may be only a fragment of its pathway.
Gene identifiers with a prefix, such as cpl:Cp3995_1225, appear to be sequence matches in KEGG and can belong to other species.

- Pyruvate + H+ + Glyceraldehyde3-phosphate => CO2 + 1-deoxy-D-xylulose5-phosphate in the cytosol. 1-Deoxy-D-Xylulose-5-Phosphate Synthase (EC 2.2.1.7), encoded by cpl:Cp3995_1225.
- ATP + 4-Amino-5-phosphomethyl-2-methylpyrimidine => 4-Amino-2-methyl-5-diphosphomethylpyrimidine + ADP in the cytosol. ATP:4-amino-2-methyl-5-phosphomethylpyrimidine phosphotransferase (EC 2.7.4.7), no gene assigned.
- 4-Methyl-5--2-phosphoethyl-thiazole + 4-Amino-2-methyl-5-diphosphomethylpyrimidine + H+ => PPi + Thiamine phosphate in the cytosol. 2-Methyl-4-Amino-5-Hydroxymethylpyrimidine-Diphosphate:4-Methyl-5-(2-Phosphoethyl)-Thiazole 2-Methyl-4-Aminopyridine-5-Methenyltransferase (EC 2.5.1.3), no gene assigned.
- Thiamine phosphate + H2O => Thiamin + Phosphate + H+ in the cytosol. Rxnqt-4191.D (EC 3.1.3.-, 3.1.3.100, 3.1.3.2), encoded by cpl:Cp3995_0534 or llm:llmg_1854 or psuu:Psuf_007680.
- H2O + TPP <=> Phosphate + H+ + Thiamine phosphate in the cytosol. Thiamin Diphosphate Phosphohydrolase (EC 3.6.1.15), encoded by cpl:Cp3995_0534 or psuu:Psuf_007680.
- ATP + Thiamine phosphate => ADP + TPP in the cytosol. ATP:thiamin-phosphate phosphotransferase (EC 2.7.4.16), encoded by cpl:Cp3995_0931.

Subsystem: Thiamine metabolism